pyrimidine ribonucleosides degradation in an organism or community that the file does not name
Subsystem of filtered-Reactions.tbl (DriesClose/Validation-PaRMMoSaHN), a genome-scale metabolic model of an organism or community that the file does not name. It holds 5 reactions and 2 genes.

- H2O + H+ + Cytidine → NH3 + Uridine in the cytosol. Cytidine aminohydrolase (EC 3.5.4.5, 3.5.4.14), encoded by EABAIN_07420. KEGG R01878; MetaNetX MNXR97039.
- Phosphate + Uridine ⇌ Uracil + Ribose 1-phosphate in the cytosol. Uridine:phosphate alpha-D-ribosyltransferase (EC 2.4.2.2, 2.4.2.3), encoded by EABAIN_07435. KEGG R01876; MetaNetX MNXR103377.
- Ribose 1-phosphate + 5-FU ⇌ Phosphate + 5-Fluorouridine in the cytosol. 5-fluorouridine:phosphate alpha-D-ribosyltransferase (EC 2.4.2.2, 2.4.2.3), encoded by EABAIN_07435. KEGG R08229; MetaNetX MNXR111790.
- H2O + H+ + Deoxycytidine → NH3 + Deoxyuridine in the cytosol. Deoxycytidine aminohydrolase (EC 3.5.4.5, 3.5.4.14), encoded by EABAIN_07420. KEGG R02485; MetaNetX MNXR97207.
- H2O + H+ + 5'-Deoxy-5-fluorocytidine → NH3 + Doxifluridine in the cytosol. 5'-deoxy-5-fluorocytidine aminohydrolase (EC 3.5.4.5, 3.5.4.14), encoded by EABAIN_07420. KEGG R08221; MetaNetX MNXR111785.